# Nitrogen metabolism - Burkholderia mallei FMH 23344
KEGG pathway bmaf00910
Organism: Burkholderia mallei FMH 23344 (Prokaryotes > Bacteria > Betaproteobacteria > Burkholderia)
Derived from the reference map by orthology, which does not show that the pathway is active here.
Class: Metabolism > Energy metabolism

## Assimilatory nitrate reduction, nitrate => ammonia (module M00531, complete in this genome)
Step 1: Nitrate <=> Nitrite. Nitrite + Acceptor + H2O <=> Nitrate + Reduced acceptor (R00798, EC 1.7.99.-). Catalysed by nitrate reductase / nitrite oxidoreductase, alpha subunit: DM51_1419; nitrate reductase / nitrite oxidoreductase, beta subunit: narH (DM51_1420); assimilatory nitrate reductase catalytic subunit: DM51_2728; nitrate reductase gamma subunit: narI (DM51_1422).
Step 2: Nitrite => Ammonia. Ammonia + 3 NAD+ + 2 H2O <=> Nitrite + 3 NADH + 3 H+ (R00787, EC 1.7.1.15, 1.7.1.4). Catalysed by nitrite reductase (NADH) large subunit: nirB (DM51_4760); nitrite reductase (NADH) small subunit: nirD (DM51_4759); nitrite reductase [NAD(P)H] small subunit: DM51_2727; nitrite reductase [NAD(P)H] large subunit: nirB (DM51_2726). Alternatively: Ammonia + 3 NADP+ + 2 H2O <=> Nitrite + 3 NADPH + 3 H+ (R00789, EC 1.7.1.4). Catalysed by nitrite reductase [NAD(P)H] small subunit: DM51_2727; nitrite reductase [NAD(P)H] large subunit: nirB.

## Denitrification, nitrate => nitrogen (module M00529, partly present)
Step 1: Nitrate <=> Nitrite. Reaction R00798 (DM51_1419, narH, DM51_2728, narI), as in step 1 of module M00531.
Step 2: Nitrite => Nitric oxide. Nitric oxide + H2O + Ferricytochrome c <=> Nitrite + Ferrocytochrome c + H+ (R00783, EC 1.7.2.1). Catalysed by nitrite reductase (NO-forming): nirK (DM51_4456), DM51_4494. Alternatively: Nitric oxide + H2O + Oxidized azurin <=> Nitrite + Reduced azurin + H+ (R00785, EC 1.7.2.1). Catalysed by nitrite reductase (NO-forming): nirK, DM51_4494.
Step 3: Nitric oxide => Nitrous oxide. 2 Nitric oxide + 2 Ferrocytochrome c + 2 H+ <=> Nitrous oxide + 2 Ferricytochrome c + H2O (R00294, EC 1.7.2.5). Catalysed by nitric oxide reductase subunit B: DM51_416, DM51_4495.
Step 4: Nitrous oxide => Nitrogen. Nitrogen + 2 Ferricytochrome c + H2O <=> Nitrous oxide + 2 Ferrocytochrome c + 2 H+ (R02804, EC 1.7.2.4). Catalysed by nitrous-oxide reductase: nosZ (DM51_748).

## Further reactions
* Nitrate => Nitrite. Nitrate + Hydroquinone <=> Nitrite + Quinone + H2O (R09497, EC 1.7.5.1). Catalysed by nitrate reductase / nitrite oxidoreductase, alpha subunit: DM51_1419; nitrate reductase / nitrite oxidoreductase, beta subunit: narH; nitrate reductase gamma subunit: narI.
* Carbamoyl phosphate => Carbamate. ATP + Carbamate <=> ADP + Carbamoyl phosphate (R01395, EC 2.7.2.2). Catalysed by carbamate kinase: arcC (DM51_876).
* Ammonia => L-Glutamine. ATP + L-Glutamate + Ammonia <=> ADP + Orthophosphate + L-Glutamine (R00253, EC 6.3.1.2). Catalysed by glutamine synthetase: DM51_431, glnA (DM51_1430).
* L-Glutamate <=> Ammonia. L-Glutamate + NAD+ + H2O <=> 2-Oxoglutarate + Ammonia + NADH + H+ (R00243, EC 1.4.1.3). Catalysed by glutamate dehydrogenase (NAD(P)+): DM51_2076.
* L-Glutamate <=> Ammonia. L-Glutamate + NADP+ + H2O <=> 2-Oxoglutarate + Ammonia + NADPH + H+ (R00248, EC 1.4.1.13, 1.4.1.3). Catalysed by glutamate dehydrogenase (NAD(P)+): DM51_2076; glutamate synthase (NADPH) large chain: DM51_2365; glutamate synthase (NADPH) small chain: gltD (DM51_2364).
* L-Glutamine => L-Glutamate. 2 L-Glutamate + NADP+ <=> L-Glutamine + 2-Oxoglutarate + NADPH + H+ (R00114, EC 1.4.1.13). Catalysed by glutamate synthase (NADPH) large chain: DM51_2365; glutamate synthase (NADPH) small chain: gltD.
* CO2 => HCO3-. HCO3- + H+ <=> CO2 + H2O (R10092, EC 4.2.1.1). Catalysed by carbonic anhydrase: DM51_3076, cynT (DM51_2101), DM51_1516.
* HCO3- + Cyanate => Carbamate. Cyanate + H+ + HCO3- <=> CO2 + Carbamate (R03546, EC 4.2.1.104). Catalysed by cyanate lyase: cynS (DM51_2102).
* 2-Nitropropane => Nitrite. Ethylnitronate + Oxygen + Reduced FMN <=> Acetaldehyde + Nitrite + FMN + H2O (R00025, EC 1.13.12.16). Catalysed by nitronate monooxygenase: DM51_1024, DM51_405, DM51_2454.

## Other genes on the map
* DM51_4761: major Facilitator Superfamily protein [K02575]
* DM51_1417: major Facilitator Superfamily protein [K02575]
* narK (DM51_1418): nitrite transporter family protein [K02575]
* DM51_2078: major Facilitator Superfamily protein [K02575]

## Modules complete in this genome
* Assimilatory nitrate reduction, nitrate => ammonia (M00531)
* Dissimilatory nitrate reduction, nitrate => ammonia (M00530)
